One subsystem of KBase model GCF_000023105.1, a genome-scale metabolic model of Beutenbergia cavernae DSM 12333: 3 reactions and 5 genes.
The model file names no subsystems; reactions are grouped by the subsystem or pathway that their identifiers have in BiGG, VMH, KEGG or MetaCyc, so a group may be only a fragment of its pathway.

1. ammonium-hydroxide:NADP+ oxidoreductase, EC 1.6.6.-, 1.7.1.15, 1.7.1.4
   3 NADH + 5 H+ + Nitrite -> 2 H2O + 3 NAD + NH3  (cytosol)
   Genes: BCAV_RS14115 and BCAV_RS14110 and BCAV_RS14105 and BCAV_RS14120

2. carbonate hydro-lyase (carbon-dioxide-forming), EC 4.2.1.1
   H+ + H2CO3 <-> H2O + CO2  (cytosol)
   Genes: BCAV_RS05510

3. Nitrite reductase (NAD(P)H), EC 1.7.1.4
   3 NADPH + 5 H+ + Nitrite -> 2 H2O + 3 NADP + NH3  (cytosol)
   Genes: (BCAV_RS14115 and BCAV_RS14110) or BCAV_RS14105

Subsystem: Nitrogen metabolism